Hyphomicrobium-nitrativorans (paromita98/RECONSTRUCTION-OF-GENOME-SCALE-METABOLIC-MODEL): oleate biosynthesis II (animals and fungi)
Organism: Hyphomicrobium nitrativorans
15 reactions and 1 gene.

1. Palmitoyl-CoA hydrolase (rxn00943_c0), EC 3.1.2.2
   H2O + Palmitoyl-CoA → H+ + CoA + Palmitate  (cytosol)
   KEGG R01274; MetaNetX MNXR99131

2. MGDG specific palmitate delta-7 desaturase  [SP:A8J015_CHLRE] (rxn06134_c0), EC 1.14.19.1
   2 H+ + O2 + strcoa + 2 Ferrocytochrome b5 → 2 H2O + Oleoyl-CoA + 2 Ferricytochrome b5  (cytosol)
   Genes: NC_022997_1_1720684_1721637
   KEGG R02222; MetaNetX MNXR96811

3. Oleoyl-CoA hydrolase (rxn11711_c0), EC 3.1.2.2
   H2O + Oleoyl-CoA → H+ + CoA + Oleate  (cytosol)
   KEGG R08176; MetaNetX MNXR111750

4. decanoyl-CoA hydrolase (rxn08439_c0), EC 3.1.2.2
   H2O + Decanoyl-CoA → H+ + CoA + Decanoate  (cytosol)
   MetaNetX MNXR122908

5. lauroyl-CoA hydrolase (rxn08440_c0), EC 3.1.2.2
   H2O + Lauroyl-CoA → H+ + CoA + ddca  (cytosol)
   MetaNetX MNXR122907

6. myristoyl-CoA hydrolase (rxn08441_c0), EC 3.1.2.2
   H2O + Myristoyl-CoA → H+ + CoA + Myristic acid  (cytosol)
   MetaNetX MNXR122906

7. Stearoyl-CoA hydrolase (rxn08444_c0), EC 3.1.2.2
   H2O + strcoa → H+ + CoA + ocdca  (cytosol)
   KEGG R08174; MetaNetX MNXR99133

8. Icosanoyl-CoA hydrolase (rxn11710_c0), EC 3.1.2.2
   H2O + Icosanoyl-CoA → 2 H+ + CoA + Arachidic acid  (cytosol)
   KEGG R08175; MetaNetX MNXR111749

9. Linoleoyl-CoA hydrolase (rxn11712_c0), EC 3.1.2.2
   H2O + Linoleoyl-CoA → 2 H+ + CoA + Linoleate  (cytosol)
   KEGG R08177; MetaNetX MNXR99136

10. rxn11713 (rxn11713_c0), EC 3.1.2.2
   H2O + alpha-Linolenoyl-CoA → 2 H+ + CoA + Linolenate  (cytosol)
   KEGG R08178; MetaNetX MNXR99138

11. rxn11714 (rxn11714_c0), EC 3.1.2.2
   H2O + (5Z,8Z,11Z,14Z,17Z)-Icosapentaenoyl-CoA → 2 H+ + CoA + Eicosapentaenoic acid  (cytosol)
   KEGG R08179; MetaNetX MNXR111751

12. rxn11715 (rxn11715_c0), EC 3.1.2.2
   H2O + (4Z,7Z,10Z,13Z,16Z,19Z)-Docosahexaenoyl-CoA → 2 H+ + CoA + Docosahexaenoic acid  (cytosol)
   KEGG R08180; MetaNetX MNXR111752

13. rxn11716 (rxn11716_c0), EC 3.1.2.2
   H2O + gamma-Linolenoyl-CoA → 2 H+ + CoA + Gamolenic acid  (cytosol)
   KEGG R08181; MetaNetX MNXR111753

14. rxn11717 (rxn11717_c0), EC 3.1.2.2
   H2O + 8,11,14-Icosatrienoyl-CoA → 2 H+ + CoA + 8,11,14-Icosatrienoate  (cytosol)
   KEGG R08182; MetaNetX MNXR111754

15. rxn11718 (rxn11718_c0), EC 3.1.2.2
   H2O + Arachidonyl-CoA → 2 H+ + CoA + Arachidonate  (cytosol)
   KEGG R08183; MetaNetX MNXR111755